Phenylalanine, tyrosine and tryptophan biosynthesis in Escherichia coli
Subsystem of Escherichia_coli (ChildrenGutMicrobialGEMs), a genome-scale metabolic model of Escherichia coli. It holds 18 reactions.

- H2O + Phosphoenolpyruvate + D-Erythrose4-phosphate → H+ + Phosphate + DAHP in the cytosol. Phosphoenolpyruvate:D-erythrose-4-phosphate (EC 2.5.1.54), no gene assigned.
- DAHP → H+ + Phosphate + 5-Dehydroquinate in the cytosol. 2-Dehydro-3-deoxy-D-arabino-heptonate 7-phosphate phosphate-lyase (EC 4.2.3.4), no gene assigned.
- 5-Dehydroquinate → H2O + 3-Dehydroshikimate in the cytosol. 3-Dehydroquinate hydro-lyase (EC 4.2.1.10), no gene assigned.
- NADP + Shikimate ⇌ H+ + NADPH + 3-Dehydroshikimate in the cytosol. Shikimate:NADP+ 5-oxidoreductase (EC 1.1.1.25), no gene assigned.
- Oxaloacetate + Pretyrosine ⇌ L-Aspartate + Prephenate in the cytosol. L-Aspartate:2-oxoglutarate aminotransferase (EC 2.6.1.57), no gene assigned.
- H+ + Prephenate → H2O + CO2 + Phenylpyruvate in the cytosol. Prephenate hydro-lyase (decarboxylating) (EC 4.2.1.51), no gene assigned.
- NADP + Prephenate → NADPH + CO2 + p-hydroxyphenylpyruvate in the cytosol. Prephenate:NADP+ oxidoreductase(decarboxylating) (EC 1.3.1.13), no gene assigned.
- NAD + Prephenate → NADH + CO2 + p-hydroxyphenylpyruvate in the cytosol. Prephenate:NAD+ oxidoreductase(decarboxylating) (EC 1.3.1.12), no gene assigned.
- ATP + Shikimate ⇌ ADP + 3-phosphoshikimate in the cytosol. ATP:shikimate 3-phosphotransferase (EC 2.7.1.71), no gene assigned.
- Phosphoenolpyruvate + 3-phosphoshikimate → H+ + Phosphate + 5-O--1-Carboxyvinyl-3-phosphoshikimate in the cytosol. Phosphoenolpyruvate:3-phosphoshikimate (EC 2.5.1.19), encoded by unknown gene.
- 5-O--1-Carboxyvinyl-3-phosphoshikimate → H+ + Phosphate + Chorismate in the cytosol. 5-O-(1-Carboxyvinyl)-3-phosphoshikimate phosphate-lyase (EC 4.2.3.5), no gene assigned.
- Chorismate + NH3 → H+ + H2O + Pyruvate + Anthranilate in the cytosol. Chorismate pyruvate-lyase (amino-accepting) (EC 4.1.3.27), no gene assigned.
- PRPP + Anthranilate → PPi + N-5-phosphoribosyl-anthranilate in the cytosol. N-(5-Phospho-D-ribosyl)anthranilate:pyrophosphate (EC 2.4.2.18), no gene assigned.
- N-5-phosphoribosyl-anthranilate ⇌ 1-(2-carboxyphenylamino)-1-deoxyribulose 5-phosphate in the cytosol. N-(5-Phospho-beta-D-ribosyl)anthranilate ketol-isomerase (EC 5.3.1.24), no gene assigned.
- H+ + 1-(2-carboxyphenylamino)-1-deoxyribulose 5-phosphate → H2O + CO2 + Indoleglycerol phosphate in the cytosol. 1-(2-Carboxyphenylamino)-1-deoxy-D-ribulose-5-phosphate (EC 4.1.1.48), no gene assigned.
- Indoleglycerol phosphate ⇌ Glyceraldehyde3-phosphate + indol in the cytosol. (1S,2R)-1-C-(indol-3-yl)glycerol 3-phosphate (EC 4.1.2.8), no gene assigned.
- L-Serine + indol → H2O + L-Tryptophan in the cytosol. L-Serine hydro-lyase (adding indoleglycerol-phosphate) (EC 4.2.1.122), no gene assigned.
- Chorismate + L-Glutamine → H+ + L-Glutamate + Pyruvate + Anthranilate in the cytosol. Chorismate pyruvate-lyase (amino-accepting) (EC 4.1.3.27), no gene assigned.